Transport [c, vm] in an organism or community that the file does not name
Subsystem of tarmodel_spmobe4 (hongzhonglu/AlphaGEM), a genome-scale metabolic model of an organism or community that the file does not name. It holds 14 reactions and 1 gene.

1. H2O transport, cytoplasm-vacuolar membrane
   H2O [cytosol] <-> H2O [vm]
   MetaNetX MNXR98641

2. phosphate transport, cytoplasm-vacuolar membrane
   phosphate [cytosol] <-> phosphate [vm]
   Genes: O59712
   MetaNetX MNXR102871

3. H+ transport, cytoplasm-vacuolar membrane
   H+ [cytosol] <-> H+ [vm]
   MetaNetX MNXR100765

4. ATP transport, cytoplasm-vacuolar membrane
   ATP [cytosol] <-> ATP [vm]
   MetaNetX MNXR96140

5. ADP transport, cytoplasm-vacuolar membrane
   ADP [cytosol] <-> ADP [vm]
   MetaNetX MNXR95484

6. carbon dioxide transport, cytoplasm-vacuolar membrane
   CO2 [cytosol] <-> CO2 [vm]
   MetaNetX MNXR96810

7. 1-phosphatidyl-1D-myo-inositol 3,5-bisphosphate (1-16:0, 2-16:1) transport, vacuolar membrane-cytoplasm
   1-phosphatidyl-1D-myo-inositol 3,5-bisphosphate (1-16:0, 2-16:1) [vm] <-> 1-phosphatidyl-1D-myo-inositol 3,5-bisphosphate (1-16:0, 2-16:1) [cytosol]

8. 1-phosphatidyl-1D-myo-inositol 3,5-bisphosphate (1-16:1, 2-16:1) transport, vacuolar membrane-cytoplasm
   1-phosphatidyl-1D-myo-inositol 3,5-bisphosphate (1-16:1, 2-16:1) [vm] <-> 1-phosphatidyl-1D-myo-inositol 3,5-bisphosphate (1-16:1, 2-16:1) [cytosol]

9. 1-phosphatidyl-1D-myo-inositol 3,5-bisphosphate (1-18:0, 2-16:1) transport, vacuolar membrane-cytoplasm
   1-phosphatidyl-1D-myo-inositol 3,5-bisphosphate (1-18:0, 2-16:1) [vm] <-> 1-phosphatidyl-1D-myo-inositol 3,5-bisphosphate (1-18:0, 2-16:1) [cytosol]

10. 1-phosphatidyl-1D-myo-inositol 3,5-bisphosphate (1-18:1, 2-16:1) transport, vacuolar membrane-cytoplasm
   1-phosphatidyl-1D-myo-inositol 3,5-bisphosphate (1-18:1, 2-16:1) [vm] <-> 1-phosphatidyl-1D-myo-inositol 3,5-bisphosphate (1-18:1, 2-16:1) [cytosol]

11. 1-phosphatidyl-1D-myo-inositol 3,5-bisphosphate (1-16:0, 2-18:1) transport, vacuolar membrane-cytoplasm
   1-phosphatidyl-1D-myo-inositol 3,5-bisphosphate (1-16:0, 2-18:1) [vm] <-> 1-phosphatidyl-1D-myo-inositol 3,5-bisphosphate (1-16:0, 2-18:1) [cytosol]

12. 1-phosphatidyl-1D-myo-inositol 3,5-bisphosphate (1-16:1, 2-18:1) transport, vacuolar membrane-cytoplasm
   1-phosphatidyl-1D-myo-inositol 3,5-bisphosphate (1-16:1, 2-18:1) [vm] <-> 1-phosphatidyl-1D-myo-inositol 3,5-bisphosphate (1-16:1, 2-18:1) [cytosol]

13. 1-phosphatidyl-1D-myo-inositol 3,5-bisphosphate (1-18:0, 2-18:1) transport, vacuolar membrane-cytoplasm
   1-phosphatidyl-1D-myo-inositol 3,5-bisphosphate (1-18:0, 2-18:1) [vm] <-> 1-phosphatidyl-1D-myo-inositol 3,5-bisphosphate (1-18:0, 2-18:1) [cytosol]

14. 1-phosphatidyl-1D-myo-inositol 3,5-bisphosphate (1-18:1, 2-18:1) transport, vacuolar membrane-cytoplasm
   1-phosphatidyl-1D-myo-inositol 3,5-bisphosphate (1-18:1, 2-18:1) [vm] <-> 1-phosphatidyl-1D-myo-inositol 3,5-bisphosphate (1-18:1, 2-18:1) [cytosol]